AGORA2 Acinetobacter baumannii Naval 83: Nitrogen metabolism
Organism: Acinetobacter baumannii Naval 83
3 reactions and 3 genes.

1. nitrate reductase NADH (NTRARx), EC 1.7.1.1
   proton + Nicotinamide adenine dinucleotide - reduced + Nitrate -> Water + Nicotinamide adenine dinucleotide + Nitrite  (cytosol)
   Genes: 903909.3.1367_37.peg or 903909.3.1369_34.peg

2. nitrate reductase NADPH (NTRARy), EC 1.7.1.3
   proton + Nicotinamide adenine dinucleotide phosphate - reduced + Nitrate -> Water + Nicotinamide adenine dinucleotide phosphate + Nitrite  (cytosol)
   Genes: 903909.3.1367_37.peg or 903909.3.1369_34.peg

3. Ureidoglycolate hydrolase (UGLYCH), EC 3.5.3.19
   Water + 2 proton + (-)-Ureidoglycolate -> Carbon dioxide + glyoxylate + 2 Ammonium  (cytosol)
   Genes: ACINNAV83_RS24190

Genes: 903909.3.1367_37.peg, 903909.3.1369_34.peg, ACINNAV83_RS24190